Dioxin degradation in Thermomonospora curvata (strain ATCC 19995 / DSM 43183 / JCM 3096 / NCIMB 10081)
Subsystem of Path2Models BMID000000141513, a genome-scale metabolic model of Thermomonospora curvata (strain ATCC 19995 / DSM 43183 / JCM 3096 / NCIMB 10081). It holds 11 reactions and 24 genes.
The model assigns no subsystems; reactions are grouped by the KEGG pathway of their KEGG reaction, so a group may be only a fragment of its pathway. Arrows are two-way because the pipeline did not curate directions.

1. acetaldehyde:NAD+ oxidoreductase (CoA-acetylating), EC 1.2.1.10
   H(+) + NADH(2-) + acetyl-CoA(4-) <-> CoA + acetaldehyde + NAD(+)  (intracellular)
   Genes: Tcur_0535 or Tcur_3471 or MetaCyc_GHHD_334_MONOMER or MetaCyc_GHHD_867_MONOMER or MetaCyc_GHHD_868_MONOMER or MetaCyc_GHHD_1383_MONOMER or MetaCyc_GHHD_2627_MONOMER or MetaCyc_GHHD_3453_MONOMER or MetaCyc_GHHD_3972_MONOMER or MetaCyc_GHHD_4315_MONOMER or MetaCyc_GHHD_544_MONOMER or MetaCyc_GHHD_3530_MONOMER

2. 4-hydroxy-2-oxopentanoate pyruvate-lyase (acetaldehyde-forming), EC 4.1.3.39
   pyruvate + acetaldehyde <-> 4-hydroxy-2-oxopentanoate  (intracellular)
   Genes: Tcur_0536 or Tcur_3470 or MetaCyc_GHHD_545_MONOMER or MetaCyc_GHHD_3529_MONOMER

3. R02601, EC 4.2.1.-, 4.2.1.80
   H2O + 2-Hydroxy-2,4-pentadienoate <-> 4-hydroxy-2-oxopentanoate  (intracellular)
   Genes: MetaCyc_GHHD_543_MONOMER or MetaCyc_GHHD_3531_MONOMER

4. biphenyl,NADH2:oxygen oxidoreductase (2,3-hydroxylating), EC 1.14.12.18
   H(+) + NADH(2-) + biphenyl + dioxygen <-> (1S,2R)-3-phenylcyclohexa-3,5-diene-1,2-diol + NAD(+)  (intracellular)
   Genes: Tcur_2226

5. biphenyl,NADH:oxygen oxidoreductase (2,3-hydroxylating), EC 1.14.12.18
   H(+) + biphenyl + dioxygen + NADPH <-> (1S,2R)-3-phenylcyclohexa-3,5-diene-1,2-diol + NADP(+)  (intracellular)
   Genes: Tcur_2226

6. R05262, EC 1.14.12.18
   H(+) + dioxygen + NADPH + 4-chlorobiphenyl <-> NADP(+) + (1S,2R)-3-(4-chlorophenyl)cyclohexa-3,5-diene-1,2-diol  (intracellular)
   Genes: Tcur_2226

7. biphenyl,NADH:oxygen oxidoreductase (2,3-hydroxylating), EC 1.14.12.18
   H(+) + NADH(2-) + dioxygen + 4-chlorobiphenyl <-> (1S,2R)-3-(4-chlorophenyl)cyclohexa-3,5-diene-1,2-diol + NAD(+)  (intracellular)
   Genes: Tcur_2226

8. 2,3-Dihydroxy-4'-chlorobiphenyl:oxygen 1,2-oxidoreductase (decyclizing), EC 1.13.11.39
   H(+) + 2-Hydroxy-6-oxo-6-(4'-chlorophenyl)-hexa-2,4-dienoate <-> dioxygen + 4'-chlorobiphenyl-2,3-diol  (intracellular)
   Genes: Tcur_3516

9. Biphenyl-2,3-diol:oxygen 1,2-oxidoreductase (decyclizing), EC 1.13.11.39
   H(+) + 2,6-Dioxo-6-phenylhexa-3-enoate <-> biphenyl-2,3-diol + dioxygen  (intracellular)
   Genes: Tcur_3516

10. R03966, EC 5.3.2.-, 5.3.2.6
   (3E)-2-oxohex-3-enedioate <-> (3E)-2-oxohex-3-enedioate  (intracellular)
   Genes: Tcur_0538 or MetaCyc_GHHD_547_MONOMER

11. 4-Oxalocrotonate carboxy-lyase, EC 4.1.1.77
   H(+) + (3E)-2-oxohex-3-enedioate <-> CO(2) + 2-Hydroxy-2,4-pentadienoate  (intracellular)
   Genes: Tcur_0537 or MetaCyc_GHHD_546_MONOMER